# Carbon fixation in photosynthetic organisms - Chlamydia trachomatis L3/404/LN
KEGG pathway ctrn00710
Organism: Chlamydia trachomatis L3/404/LN (Prokaryotes > Bacteria > Chlamydiota > Chlamydia)
Genes are placed on KEGG's reference pathway by orthology. The organism may not use every step.
Class: Metabolism > Energy metabolism

Reactions
* 3-Phospho-D-glycerate => 3-Phospho-D-glyceroyl phosphate. ATP + 3-Phospho-D-glycerate <=> ADP + 3-Phospho-D-glyceroyl phosphate (R01512, EC 2.7.2.3). Catalysed by phosphoglycerate kinase: L3404_00732.
* D-Glyceraldehyde 3-phosphate <=> Glycerone phosphate (R01015, EC 5.3.1.1). Catalysed by triosephosphate isomerase (TIM): L3404_00338.
* D-Glyceraldehyde 3-phosphate + Glycerone phosphate => D-Fructose 1,6-bisphosphate. D-Fructose 1,6-bisphosphate <=> Glycerone phosphate + D-Glyceraldehyde 3-phosphate (R01068, EC 4.1.2.13). Catalysed by fructose-bisphosphate aldolase, class I: L3404_00218.
* D-Fructose 6-phosphate + D-Glyceraldehyde 3-phosphate <=> D-Erythrose 4-phosphate + D-Xylulose 5-phosphate (R01067, EC 2.2.1.1). Catalysed by transketolase: L3404_00797.
* D-Erythrose 4-phosphate + Glycerone phosphate => Sedoheptulose 1,7-bisphosphate. Sedoheptulose 1,7-bisphosphate <=> Glycerone phosphate + D-Erythrose 4-phosphate (R01829, EC 4.1.2.13). Catalysed by fructose-bisphosphate aldolase, class I: L3404_00218.
* Sedoheptulose 7-phosphate + D-Glyceraldehyde 3-phosphate <=> D-Ribose 5-phosphate + D-Xylulose 5-phosphate (R01641, EC 2.2.1.1). Catalysed by transketolase: L3404_00797.
* D-Xylulose 5-phosphate => D-Ribulose 5-phosphate. D-Ribulose 5-phosphate <=> D-Xylulose 5-phosphate (R01529, EC 5.1.3.1). Catalysed by ribulose-phosphate 3-epimerase: L3404_00123.
* Oxaloacetate => (S)-Malate. (S)-Malate + NAD+ <=> Oxaloacetate + NADH + H+ (R00342, EC 1.1.1.37). Catalysed by malate dehydrogenase: L3404_00390.

Other genes on the map
* L3404_00532: glyceraldehyde-3-phosphate dehydrogenase
* L3404_00216: ribose-5-phosphate isomerase
* L3404_00318: transaldolase
